One subsystem of AGORA2 Pseudomonas aeruginosa DQ8, a genome-scale metabolic model of Pseudomonas aeruginosa DQ8, version 2.01: 17 reactions and 40 genes.
Reactions are grouped by the subsystem they have in other AGORA2 strains.

- 2-Hydroxybutyrate + NAD+ <-> 2-Oxobutanoate + H+ + NADH in the cytoplasm. 2-Hydroxybutyrate:NAD+ Oxidoreductase (EC 1.1.1.27), encoded by B350_RS0109720 or B350_RS0109200.
- Acetoacetate + ATP + CoA -> Acetoacetyl-CoA + AMP + Diphosphate in the cytoplasm. Acetoacetyl Coenzyme A:Acetate Coa-Transferase (EC 6.2.1.16), encoded by WP_003160139.1 or B350_RS0106015 or B350_RS0131630 or (unknown gene and (B350_RS0102370 or WP_003091644.1 or B350_RS0118275 or WP_003103012.1 or B350_RS0118270 or B350_RS0101335 or B350_RS0106015 or B350_RS0125500 or B350_RS0123235 or WP_003091643.1 or B350_RS0117070)).
- H2O + (S)-methylmalonyl-CoA(5-) <-> Methylmalonate + CoA + H+ in the cytoplasm. (S)-Methylmalonyl-CoA hydrolase, encoded by B350_RS0117940 or B350_RS0111745 or B350_RS0116285.
- CoA + 3-oxopropanoate + NADP+ -> Acetyl-CoA + CO2 + NADPH in the cytoplasm. 3-Oxopropanoate:NADP+ oxidoreductase (decarboxylating, CoA-acetylating) irreversible, encoded by B350_RS0132135.
- Malonyl-CoA + Pyruvate <-> Acetyl-CoA + Oxaloacetate in the cytoplasm. Malonyl CoA pyruvate carboxytransferase, encoded by WP_003084569.1 or B350_RS0103175.
- H2O + Oxaloacetate + Propanoyl-CoA -> 2-methylcitrate(3-) + CoA + H+ in the cytoplasm. 2-Methylcitrate Synthase (EC 2.3.3.5), encoded by B350_RS0109975.
- 2-methylcitrate(3-) -> (Z)-but-2-ene-1,2,3-tricarboxylate + H2O in the cytoplasm. 2-methylcitrate dehydratase (EC 4.2.1.79), encoded by B350_RS0132285 or WP_003103059.1.
- (Z)-but-2-ene-1,2,3-tricarboxylate + H2O -> (2S,3R)-3-hydroxybutane-1,2,3-tricarboxylate in the cytoplasm. 2-methylisocitrate dehydratase (EC 4.2.1.99), no gene assigned.
- (2S,3R)-3-hydroxybutane-1,2,3-tricarboxylate <-> Pyruvate + Succinate in the cytoplasm. methylisocitrate lyase (EC 4.1.3.30), encoded by WP_003103044.1 or B350_RS0109970.
- (S)-methylmalonyl-CoA(5-) + Pyruvate <-> Oxaloacetate + Propanoyl-CoA in the cytoplasm. S 2 Methyl 3 oxopropanoyl CoA pyruvate carboxyltransferase, encoded by WP_003084569.1 or B350_RS0103175.
- FAD + Propanoyl-CoA <-> FADH2 + acryloyl-CoA(4-) in the cytoplasm. Propanoyl-CoA:FAD 2,3-oxidoreductase, encoded by B350_RS0121225.
- phosphate + Propanoyl-CoA -> CoA + Propanoyl phosphate in the cytoplasm. Phosphate acetyltransferase (EC 2.3.1.8), encoded by B350_RS0118680 or WP_003114221.1.
- ADP + Propanoyl phosphate <-> ATP + Propionate in the cytoplasm. Propionate kinase (EC 2.7.2.1), encoded by B350_RS0118685 or WP_003085814.1.
- ATP + CoA + Propionate -> ADP + phosphate + Propanoyl-CoA in the cytoplasm. Acetate Coenzyme A Ligase (ADP-Forming) (EC 6.2.1.13), encoded by (B350_RS0107955 or B350_RS0118945 or WP_003095161.1 or WP_003110260.1) and B350_RS0102215.
- ATP + CoA + Propionate -> AMP + Propanoyl-CoA + Diphosphate in the cytoplasm. Acetyl Coenzyme A Synthase (Propionate) (EC 6.2.1.17), encoded by B350_RS0102215.
- CoA + 3-oxopropanoate + NADP+ <-> H+ + Malonyl-CoA + NADPH in the cytoplasm. 3-Oxopropanoate:NADP+ oxidoreductase (decarboxylating, CoA-acetylating), encoded by WP_010793225.1 or B350_RS0132090 or B350_RS0118325 or WP_003111187.1 or B350_RS0132135.
- 2-methyl-3-oxopropanoate + CoA + NAD+ -> H+ + (R)-methylmalonyl-CoA(5-) + NADH in the cytoplasm. malonate-semialdehyde dehydrogenase (acetylating), encoded by B350_RS0132135.

Genes: B350_RS0109720, B350_RS0109200, WP_003160139.1, B350_RS0106015, B350_RS0131630, B350_RS0102370, WP_003091644.1, B350_RS0118275, WP_003103012.1, B350_RS0118270, B350_RS0101335, B350_RS0125500, B350_RS0123235, WP_003091643.1, B350_RS0117070, B350_RS0107955, B350_RS0118945, WP_003095161.1, WP_003110260.1, B350_RS0102215, WP_003084569.1, B350_RS0103175, B350_RS0132285, WP_003103059.1, WP_003103044.1, B350_RS0109970, B350_RS0109975, B350_RS0117940, B350_RS0111745, B350_RS0116285, B350_RS0132135, WP_010793225.1, B350_RS0132090, B350_RS0118325, WP_003111187.1, B350_RS0118685, WP_003085814.1, B350_RS0121225, B350_RS0118680, WP_003114221.1

Subsystem: Propanoate metabolism